One subsystem of Path2Models BMID000000141286, a genome-scale metabolic model of Methanococcus maripaludis (strain S2 / LL): 1 reaction and 2 genes.
The model assigns no subsystems; reactions are grouped by the KEGG pathway of their KEGG reaction, so a group may be only a fragment of its pathway. Arrows are two-way because the pipeline did not curate directions.

1. alanine racemase, EC 5.1.1.1
   D-alanine zwitterion ⇌ L-alanine zwitterion  (intracellular)
   Genes: alr or MetaCyc_GJ77_1551_MONOMER
   KEGG R00401

Genes: alr, MetaCyc_GJ77_1551_MONOMER

Subsystem: D-Alanine metabolism